SRR9222086.asm1 (Gibbons-Lab/2021_microbiome_course_data): Polyprenyl Metabolism
Organism: an organism or community that the file does not name
6 reactions and 4 genes.
The model file names no subsystems; reactions are grouped by the subsystem or pathway that their identifiers have in BiGG, VMH, KEGG or MetaCyc, so a group may be only a fragment of its pathway.

1. HMEDS
   2-C-methyl-D-erythritol 2,4-cyclodiphosphate + 2 Reduced ferredoxin → 2 Oxidized ferredoxin + H2O + Hmbpp c  (cytosol)
   Genes: k141_2_14

2. HMEDR
   2 H+ + Hmbpp c + NADH → H2O + Isopentenyl diphosphate + NAD+  (cytosol)
   Genes: k141_6_41

3. Decaprenyl synthase, EC 2.5.1.91
   Farnesyl diphosphate + 7 Isopentenyl diphosphate → All trans Decaprenyl diphosphate + 7 Diphosphate  (cytosol)
   Genes: k141_229_75 or k141_74_32
   Rhea 27802, 27803; KEGG R09249; MetaNetX MNXR97778

4. Undecaprenyl-diphosphate synthase
   All trans Decaprenyl diphosphate + Isopentenyl diphosphate + H+ → Diphosphate + Undecaprenyl diphosphate  (cytosol)
   Genes: k141_74_32
   MetaNetX MNXR105052

5. IPDPUDCT
   Geranylgeranyl diphosphate + 7 Isopentenyl diphosphate + H+ → 7 Diphosphate + Undecaprenyl diphosphate  (cytosol)
   Genes: k141_74_32

6. 2C-methyl-D-erythritol 2,4 cyclodiphosphate dehydratase
   2-C-methyl-D-erythritol 2,4-cyclodiphosphate + H+ → 1-hydroxy-2-methyl-2-(E)-butenyl 4-diphosphate + H2O  (cytosol)
   Genes: k141_2_14
   MetaNetX MNXR101447